Pantothenate and CoA biosynthesis in an organism or community that the file does not name
Subsystem of AAA023J06 (celawson87/reverseEcology), a genome-scale metabolic model of an organism or community that the file does not name. It holds 5 reactions and 4 genes.
The model file names no subsystems; reactions are grouped by the subsystem or pathway that their identifiers have in BiGG, VMH, KEGG or MetaCyc, so a group may be only a fragment of its pathway.

1. 2,3-Dihydroxy-3-methylbutanoate:NADP+ oxidoreductase (isomerizing), EC 1.1.1.86
   H+ + ALCTT + NADPH <-> 2,3-Dihydroxy-isovalerate + NADP  (cytosol)
   Genes: AAA023J06_CDS_986

2. 2,3-Dihydroxy-3-methylbutanoate hydro-lyase, EC 4.2.1.9
   2,3-Dihydroxy-isovalerate -> 3-Methyl-2-oxobutanoate + H2O  (cytosol)
   Genes: AAA023J06_CDS_983

3. 5,10-Methylenetetrahydrofolate:3-methyl-2-oxobutanoate, EC 2.1.2.11
   3-Methyl-2-oxobutanoate + 5-10-Methylenetetrahydrofolate + H2O <-> 2-Dehydropantoate + Tetrahydrofolate  (cytosol)
   Genes: AAA023J06_CDS_1156

4. Pantoate NADP 2 oxidoreductase, EC 1.1.1.169
   NADP + Pantoate <-> H+ + NADPH + 2-Dehydropantoate  (cytosol)
   Genes: AAA023J06_CDS_986

5. ATP:pantetheine-4'-phosphate adenylyltransferase, EC 2.7.7.3
   Phosphopantetheine + ATP <-> PPi + Dephospho-CoA  (cytosol)
   Genes: AAA023J06_CDS_921